Pseudomonas aeruginosa NCGM2 S1 (Bhagyasri20/ScRNA_seq): Propanoate metabolism
Organism: Pseudomonas aeruginosa
5 reactions and 11 genes.
The model file names no subsystems; reactions are grouped by the subsystem or pathway that their identifiers have in BiGG, VMH, KEGG or MetaCyc, so a group may be only a fragment of its pathway.

- Acetoacetate + ATP-energy + CoA → Acetoacetyl-CoA + AMP + Diphosphate in the cytosol. Acetoacetyl Coenzyme A:Acetate Coa-Transferase (EC 6.2.1.16), encoded by (1089456.5.peg.3556 or 1089456.5.peg.2949 or 1089456.5.peg.3994) or (1089456.5.peg.3556 or 1089456.5.peg.4439 or 1089456.5.peg.3994 or 1089456.5.peg.2071 or 1089456.5.peg.4407 or 1089456.5.peg.2490 or 1089456.5.peg.4408 or 1089456.5.peg.5031).
- CoA + (S)-Methylmalonate semialdehyde + NAD+ → CO2 + NADH + Propionyl-CoA in the cytosol. (S)-Methylmalonate semialdehyde:NAD+ oxidoreductase (CoA-propanoylating) (EC 1.2.1.27), no gene assigned.
- CoA + Propinol adenylate ⇌ H+ + AMP + Propionyl-CoA in the cytosol. Propinol Adenylate:Coa Ligase (AMP-Forming) Ec:6.2.1.17 Ec:6.2.1.1, encoded by 1089456.5.peg.1652 or 1089456.5.peg.804.
- (Z)-but-2-ene-1,2,3-tricarboxylate + H2O → (2S,3R)-3-hydroxybutane-1,2,3-tricarboxylate in the cytosol. 2-methylisocitrate dehydratase, no gene assigned.
- H+ + ATP-energy + Propionate → Diphosphate + Propinol adenylate in the cytosol. Propanoate:CoA ligase (AMP-forming) irreversible, encoded by 1089456.5.peg.1652 or 1089456.5.peg.804.